One subsystem of phaeogem Ectocarpus sp6 SP, a genome-scale metabolic model of Ectocarpus: 3 reactions and 8 genes.

reaction | equation | compartment | EC | gene rule | PMID
L-Arginine amidinohydrolase | H2O + L-arginine <=> urea + L-ornithine | cytosol | - | (Ecto_sp6_S_contig27_8173_1) or (Ecto_sp6_S_contig87_17801_1) or (Ecto_sp6_S_contig42_12091_1) | -
Ornithine--oxo-glutarate aminotransferase | L-ornithine + 2-oxoglutarate <=> L-glutamate + L-glutamate-5-semialdehyde | cytosol | - | Ecto_sp6_S_contig40_11681_1 | -
L-Glutamate 5-semialdehyde:NAD+ oxidoreductase | L-glutamate-5-semialdehyde + H2O + NAD+ => L-glutamate + NADH + 2 H+ | cytosol | - | (Ecto_sp6_S_contig62_15035_1) or (Ecto_sp6_S_contig2_6023_1 and Ecto_sp6_S_contig305_9334_1) or (Ecto_sp6_S_contig2_6023_1 and Ecto_sp6_S_contig305_9334_1 and Ecto_sp6_S_contig305_9333_1) or (Ecto_sp6_S_contig305_9333_1) | -

Subsystem: L-arginine degradation I (arginase pathway)